simplified_wt_putida (SBGlab/PET2PHA): Aromatic Compounds Degradation, Phenylacetyl CoA Catabolom
Organism: Pseudomonas putida KT2440
5 reactions and 7 genes.
The model file names no subsystems; reactions are grouped by the subsystem or pathway that their identifiers have in BiGG, VMH, KEGG or MetaCyc, so a group may be only a fragment of its pathway.

1. Phenylpyruvate decarboxylase, EC 4.1.1.-, 4.1.1.43
   H + Phenylpyruvate → CO2 + Phenylacetaldehyde  (cytosol)

2. cytochrome c reductase pqq dependent
   2 Ferricytochrome_c [cytosol] + Reduced pyrroloquinoline quinone [periplasm] → 2 Ferrocytochrome_c [cytosol] + Pyrroloquinoline_quinone [periplasm]
   Genes: PP_2675

3. glycol dehydrogenase forward rxn ethanol acetaldehyde
   Pyrroloquinoline_quinone + Glycol → Reduced pyrroloquinoline quinone + Glycolaldehyde  (periplasm)
   Genes: PP_2674 or PP_2679

4. Phenethylamine pqq oxidoreductase deaminating
   H2O + Pyrroloquinoline_quinone + Phenethylamine → Reduced pyrroloquinoline quinone + Ammonium + Phenylacetaldehyde  (periplasm)
   Genes: PP_3462 and PP_3461 and PP_3460 and PP_3459

5. PhenylethylalcoholPQQ oxidoreductase
   Pyrroloquinoline_quinone + Phenylethylalcohol → Reduced pyrroloquinoline quinone + Phenylacetaldehyde  (periplasm)
   Genes: PP_2674 or PP_2679

Genes: PP_2675, PP_2674, PP_2679, PP_3462, PP_3461, PP_3460, PP_3459